L-cysteine biosynthesis VII (from S-sulfo-L-cysteine) in an organism or community that the file does not name
Subsystem of BY (cumbof/muODE), a genome-scale metabolic model of an organism or community that the file does not name. It holds 5 reactions and 3 genes.

- Acetyl-CoA + L-Serine => CoA + O-Acetyl-L-serine in the cytosol. acetyl-CoA:L-serine O-acetyltransferase (EC 2.3.1.30), encoded by CM170637_1_1266.
- O-Acetyl-L-serine + H2S2O3 <=> H+ + Acetate + S-sulfocysteine in the cytosol. O3-Acetyl-L-serine acetate-lyase (adding hydrogen sulfide) (EC 2.5.1.47), encoded by CM170637_1_1267 or CM170637_1_4905.
- 2 GSH + Insulin <=> Oxidized glutathione + Insulin dithiol in the cytosol. Glutathione:protein-disulfide oxidoreductase (EC 1.8.4.2), no gene assigned.
- Oxidized glutathione + Protein dithiol <=> 2 GSH + Protein disulfide in the cytosol. Glutathione:protein-disulfide oxidoreductase (EC 1.8.4.2), no gene assigned.
- 2 GSH + glutaredoxin (oxidized) <=> Oxidized glutathione + glutaredoxin (reduced) in the cytosol. glutaredoxin reductase (EC 1.8.4.2), no gene assigned.

Genes: CM170637_1_1266, CM170637_1_1267, CM170637_1_4905